Purine metabolism in Bacillus anthracis str. 'Ames Ancestor'
Subsystem of Path2Models BMID000000141590, a genome-scale metabolic model of Bacillus anthracis str. 'Ames Ancestor'. It holds 85 reactions and 66 genes.
The model assigns no subsystems; reactions are grouped by the KEGG pathway of their KEGG reaction, so a group may be only a fragment of its pathway. Arrows are two-way because the pipeline did not curate directions.

1. ATP:pyruvate 2-O-phosphotransferase, EC 2.7.1.40
   pyruvate + ATP ⇌ H(+) + ADP + phosphoenolpyruvate  (intracellular)
   Genes: GBAA_RS16490 [GBAA_3382] or pyk [GBAA_4843] or ndk [GBAA_1536] or ppsA [GBAA_3116]

2. GTP:pyruvate 2-O-phosphotransferase, EC 2.7.1.40
   H(+) + pyruvate + GTP ⇌ H(+) + GDP(2-) + phosphoenolpyruvate  (intracellular)
   Genes: GBAA_RS16490 [GBAA_3382] or pyk [GBAA_4843] or ndk [GBAA_1536]

3. 2'-Deoxyguanosine 5'-diphosphate:oxidized-thioredoxin 2'-oxidoreductase, EC 1.17.4.1
   thioredoxin + GDP(2-) ⇌ thioredoxin disulfide + H2O + dGDP  (intracellular)
   Genes: GBAA_1371 or nrdF [GBAA_1372]

4. ATP:dGMP phosphotransferase, EC 2.7.4.12, 2.7.4.8
   dGDP + ADP ⇌ ATP + dGMP(2-)  (intracellular)
   Genes: gmk [GBAA_4009]

5. 2'-Deoxyguanosine 5'-monophosphate phosphohydrolase, EC 3.1.3.2, 3.1.3.31, 3.1.3.5, 3.1.3.6, 3.6.1.11
   H2O + dGMP(2-) ⇌ 2'-deoxyguanosine + phosphate  (intracellular)
   Genes: GBAA_RS15475 [GBAA_3162] or GBAA_RS21000 [GBAA_4322] or GBAA_RS00110 [GBAA_0014]

6. Deoxyguanosine:orthophosphate ribosyltransferase, EC 2.4.2.1, 2.4.2.4
   guanine + 2-deoxy-alpha-D-ribose 1-phosphate(2-) ⇌ 2'-deoxyguanosine + phosphate  (intracellular)
   Genes: deoD [GBAA_1483] or GBAA_RS20930 [GBAA_4308]

7. ATP:deoxyguanosine 5'-phosphotransferase, EC 2.7.1.113, 2.7.1.74
   H(+) + dGMP(2-) + ADP ⇌ ATP + 2'-deoxyguanosine  (intracellular)
   Genes: GBAA_RS00115 [GBAA_0015] or GBAA_RS00110 [GBAA_0014] or GBAA_RS15475 [GBAA_3162] or GBAA_RS21000 [GBAA_4322]

8. 2'-Deoxyguanosine 5'-triphosphate diphosphohydrolase, EC 3.5.4.25, 3.6.1.-, 3.6.1.19, 3.6.1.23, 3.6.1.55, 3.6.1.56
   H2O + dGTP(3-) ⇌ H(+) + diphosphate(3-) + dGMP(2-)  (intracellular)
   Genes: GBAA_RS22920 [GBAA_4714]

9. 5-phosphoribosylamine:diphosphate phospho-alpha-D-ribosyltransferase (glutamate-amidating), EC 2.4.2.14
   H2O + L-glutamine zwitterion + 5-phosphoribosyl diphosphate ⇌ diphosphate(3-) + 5-phosphonato-D-ribosylaminium(1-) + L-glutamate  (intracellular)
   Genes: purF [GBAA_0295]

10. Xanthosine-5'-phosphate:L-glutamine amido-ligase (AMP-forming), EC 6.3.4.1, 6.3.5.2
   H2O + 5'-xanthylate(2-) + ATP + L-glutamine zwitterion ⇌ 2 H(+) + diphosphate(3-) + GMP(3-) + AMP + L-glutamate  (intracellular)
   Genes: guaA [GBAA_0268]

11. 5'-Phosphoribosylformylglycinamide:L-glutamine amido-ligase (ADP-forming), EC 6.3.5.3
   H2O + ATP + L-glutamine zwitterion + N(2)-formyl-N(1)-(5-phospho-D-ribosyl)glycinamide(2-) ⇌ H(+) + 2-(Formamido)-N1-(5-prime-phosphoribosyl)acetamidine + ADP + L-glutamate + phosphate  (intracellular)
   Genes: purS [GBAA_0292] or purQ [GBAA_0293] or purL [GBAA_0294]

12. 2-(Formamido)-N1-(5-phosphoribosyl)acetamidine cyclo-ligase (ADP-forming), EC 6.3.3.1
   H(+) + ATP + 2-(Formamido)-N1-(5-prime-phosphoribosyl)acetamidine ⇌ H(+) + 5-amino-1-(5-phosphonato-D-ribosyl)imidazol-3-ium + ADP + phosphate  (intracellular)
   Genes: purM [GBAA_0296]

13. 5-amino-1-(5-phospho-D-ribosyl)imidazole:carbon-dioxide ligase (ADP-forming), EC 6.3.4.18
   2 H(+) + 5-carboxylatoamino-1-(5-O-phosphonato-D-ribosyl)imidazole(3-) + ADP + phosphate ⇌ ATP + 5-amino-1-(5-phosphonato-D-ribosyl)imidazol-3-ium + bicarbonate  (intracellular)
   Genes: purK [GBAA_0289]

14. inosine-5'-phosphate:NADP+ oxidoreductase (aminating), EC 1.6.6.8, 1.7.1.7
   2 H(+) + GMP(3-) + NADPH ⇌ IMP(2-) + NH4(+) + NADP(+)  (intracellular)
   Genes: guaC [GBAA_5705]

15. IMP:L-aspartate ligase (GDP-forming), EC 6.3.4.4
   H(+) + IMP(2-) + L-aspartate(1-) + GTP ⇌ 2 H(+) + GDP(2-) + N(6)-(1,2-dicarboxylatoethyl)-AMP(4-) + phosphate  (intracellular)
   Genes: GBAA_RS27860 [GBAA_5716]

16. N6-(1,2-dicarboxyethyl)AMP AMP-lyase (fumarate-forming), EC 4.3.2.2
   AMP + fumarate(2-) ⇌ N(6)-(1,2-dicarboxylatoethyl)-AMP(4-)  (intracellular)
   Genes: purB [GBAA_0290]

17. ATP:GMP phosphotransferase, EC 2.7.4.8
   H(+) + GMP(3-) + ATP ⇌ GDP(2-) + ADP  (intracellular)
   Genes: gmk [GBAA_4009]

18. polyribonucleotide:phosphate guanylyltransferase, EC 2.7.7.8
   A 3'-phosphopolynucleotide + phosphate ⇌ GDP(2-) + A 3'-phosphopolynucleotide  (intracellular)
   Genes: pnp [GBAA_3944]

19. polyribonucleotide:phosphate adenylyltransferase, EC 2.7.7.8
   A 3'-phosphopolynucleotide + phosphate ⇌ A 3'-phosphopolynucleotide + ADP  (intracellular)
   Genes: pnp [GBAA_3944]

20. ATP:polynucleotide adenylyltransferase, EC 2.7.7.19, 2.7.7.48, 2.7.7.6
   ATP + A 3'-phosphopolynucleotide ⇌ diphosphate(3-) + A 3'-phosphopolynucleotide  (intracellular)
   Genes: rpoB [GBAA_0102] or rpoC [GBAA_0103] or GBAA_RS00755 [GBAA_0137] or rpoZ [GBAA_4008] or rpoE [GBAA_5584]

21. GTP:RNA guanylyltransferase (DNA-directed), EC 2.7.7.48, 2.7.7.6
   A 3'-phosphopolynucleotide + GTP ⇌ diphosphate(3-) + A 3'-phosphopolynucleotide  (intracellular)
   Genes: rpoB [GBAA_0102] or rpoC [GBAA_0103] or GBAA_RS00755 [GBAA_0137] or rpoZ [GBAA_4008] or rpoE [GBAA_5584]

22. ATP diphosphate-lyase (cyclizing; 3',5'-cyclic-AMP-forming), EC 4.6.1.1
   ATP ⇌ diphosphate(3-) + 3',5'-cyclic AMP(1-)  (intracellular)
   Genes: cya [GBAA_pXO1_0142]

23. Deoxyadenosine 5'-triphosphate:DNA deoxynucleotidyltransferase (DNA-directed), EC 2.7.7.7
   diphosphate(3-) + DNA ⇌ dATP + DNA  (intracellular)
   Genes: dnaN [GBAA_0002] or dnaX [GBAA_0019] or holB [GBAA_0028] or dnaN [GBAA_2684] or GBAA_RS17855 [GBAA_3672] or GBAA_RS19210 [GBAA_3955] or holA [GBAA_4548] or polA [GBAA_4831] or dnaE [GBAA_4849]

24. 2'-Deoxyadenosine 5'-triphosphate:oxydized-thioredoxin 2'-oxidoreductase, EC 1.17.4.2
   thioredoxin + ATP ⇌ thioredoxin disulfide + H2O + dATP  (intracellular)
   Genes: GBAA_RS17815 [GBAA_3663]

25. ATP:dADP phosphotransferase, EC 2.7.4.6
   ATP + dADP ⇌ dATP + ADP  (intracellular)
   Genes: ndk [GBAA_1536] or GBAA_RS16490 [GBAA_3382] or pyk [GBAA_4843]

26. dATP:pyruvate 2-O-phosphotransferase, EC 2.7.1.40
   pyruvate + dATP ⇌ H(+) + dADP + phosphoenolpyruvate  (intracellular)
   Genes: GBAA_RS16490 [GBAA_3382] or pyk [GBAA_4843] or ndk [GBAA_1536]

27. 2'-Deoxyadenosine 5'-diphosphate:oxidized-thioredoxin 2'-oxidoreductase, EC 1.17.4.1
   thioredoxin + ADP ⇌ thioredoxin disulfide + H2O + dADP  (intracellular)
   Genes: GBAA_1371 or nrdF [GBAA_1372]

28. ATP:dAMP phosphotransferase, EC 2.7.4.11, 2.7.4.3
   dADP + ADP ⇌ ATP + dAMP  (intracellular)
   Genes: GBAA_RS00725 [GBAA_0131]

29. 2'-Deoxyadenosine 5'-monophosphate phosphohydrolase, EC 3.1.3.5
   H2O + dAMP ⇌ 2'-deoxyadenosine + phosphate  (intracellular)
   Genes: GBAA_RS15475 [GBAA_3162] or GBAA_RS21000 [GBAA_4322] or GBAA_RS00110 [GBAA_0014]

30. ATP:deoxyadenosine 5'-phosphotransferase, EC 2.7.1.74, 2.7.1.76
   H(+) + dAMP + ADP ⇌ ATP + 2'-deoxyadenosine  (intracellular)
   Genes: GBAA_RS00110 [GBAA_0014] or GBAA_RS15475 [GBAA_3162] or GBAA_RS21000 [GBAA_4322]

31. Deoxyadenosine:orthophosphate ribosyltransferase, EC 2.4.2.1, 2.4.2.4
   adenine + 2-deoxy-alpha-D-ribose 1-phosphate(2-) ⇌ 2'-deoxyadenosine + phosphate  (intracellular)
   Genes: deoD [GBAA_1483] or GBAA_RS20930 [GBAA_4308]

32. 2'-Deoxyguanosine 5'-triphosphate:oxydized-thioredoxin 2'-oxidoreductase, EC 1.17.4.2
   thioredoxin + GTP ⇌ thioredoxin disulfide + H2O + dGTP(3-)  (intracellular)
   Genes: GBAA_RS17815 [GBAA_3663]

33. ATP:dGDP phosphotransferase, EC 2.7.4.6
   H(+) + ATP + dGDP ⇌ dGTP(3-) + ADP  (intracellular)
   Genes: ndk [GBAA_1536] or GBAA_RS16490 [GBAA_3382] or pyk [GBAA_4843]

34. Deoxyguanosine 5'-triphosphate:DNA deoxynucleotidyltransferase (DNA-directed), EC 2.7.7.7
   diphosphate(3-) + DNA ⇌ dGTP(3-) + DNA  (intracellular)
   Genes: dnaN [GBAA_0002] or dnaX [GBAA_0019] or holB [GBAA_0028] or dnaN [GBAA_2684] or GBAA_RS17855 [GBAA_3672] or GBAA_RS19210 [GBAA_3955] or holA [GBAA_4548] or polA [GBAA_4831] or dnaE [GBAA_4849]

35. dGTP:pyruvate 2-O-phosphotransferase, EC 2.7.1.40
   pyruvate + dGTP(3-) ⇌ H(+) + dGDP + phosphoenolpyruvate  (intracellular)
   Genes: GBAA_RS16490 [GBAA_3382] or pyk [GBAA_4843] or ndk [GBAA_1536]

36. AMP:diphosphate phospho-D-ribosyltransferase, EC 2.4.2.7, 2.4.2.8
   adenine + 5-phosphoribosyl diphosphate ⇌ diphosphate(3-) + AMP  (intracellular)
   Genes: GBAA_RS22540 [GBAA_4638]

37. Xanthosine-5'-phosphate:ammonia ligase (AMP-forming), EC 6.3.4.1, 6.3.5.2
   2 H(+) + diphosphate(3-) + GMP(3-) + AMP ⇌ NH4(+) + 5'-xanthylate(2-) + ATP  (intracellular)
   Genes: guaA [GBAA_0268]

38. Adenine aminohydrolase, EC 3.5.4.2
   H(+) + adenine + H2O ⇌ NH4(+) + hypoxanthine  (intracellular)
   Genes: GBAA_RS14890 [GBAA_3032]

39. Deoxyinosine:orthophosphate ribosyltransferase, EC 2.4.2.1, 2.4.2.4
   hypoxanthine + 2-deoxy-alpha-D-ribose 1-phosphate(2-) ⇌ phosphate + 2'-deoxyinosine  (intracellular)
   Genes: deoD [GBAA_1483] or GBAA_RS20930 [GBAA_4308]

40. IMP:diphosphate phospho-D-ribosyltransferase, EC 2.4.2.8
   hypoxanthine + 5-phosphoribosyl diphosphate ⇌ diphosphate(3-) + IMP(2-)  (intracellular)
   Genes: hpt [GBAA_0063] or hpt [GBAA_5074]

41. Inosine 5'-monophosphate phosphohydrolase, EC 3.1.3.1, 3.1.3.31, 3.1.3.5
   inosine + phosphate ⇌ IMP(2-) + H2O  (intracellular)
   Genes: GBAA_RS15475 [GBAA_3162] or GBAA_RS21000 [GBAA_4322]

42. IMP:NAD+ oxidoreductase, EC 1.1.1.205
   H(+) + NADH(2-) + 5'-xanthylate(2-) ⇌ IMP(2-) + H2O + NAD(+)  (intracellular)
   Genes: guaB [GBAA_0008]

43. Inosine 5'-triphosphate pyrophosphohydrolase, EC 3.6.1.-, 3.6.1.19, 3.6.1.8
   H2O + ITP(3-) ⇌ H(+) + diphosphate(3-) + IMP(2-)  (intracellular)
   Genes: GBAA_RS22920 [GBAA_4714]

44. IMP 1,2-hydrolase (decyclizing), EC 2.1.2.3, 3.5.4.10
   IMP(2-) + H2O ⇌ 5-formamido-1-(5-phospho-D-ribosyl)imidazole-4-carboxamide(2-)  (intracellular)
   Genes: purH [GBAA_0298]

45. 10-Formyltetrahydrofolate:5'-phosphoribosyl-5-amino-4-imidazolecarboxamide formyltransferase, EC 2.1.2.3
   10-formyltetrahydrofolate(2-) + 5-amino-1-(5-phospho-D-ribosyl)imidazole-4-carboxamide(2-) ⇌ 5-formamido-1-(5-phospho-D-ribosyl)imidazole-4-carboxamide(2-) + (6S)-5,6,7,8-tetrahydrofolate  (intracellular)
   Genes: purH [GBAA_0298] or purN [GBAA_0297] or GBAA_RS10505 [GBAA_2107]

46. 5-formaminoimidazole-4-carboxamide-1-beta-D-ribofuranosyl 5'-monophosphate synthetase, EC 6.3.4.-
   ATP + 5-amino-1-(5-phospho-D-ribosyl)imidazole-4-carboxamide(2-) + formate ⇌ 5-formamido-1-(5-phospho-D-ribosyl)imidazole-4-carboxamide(2-) + ADP + phosphate  (intracellular)
   Genes: purH [GBAA_0298]

47. 10-Formyltetrahydrofolate:5'-phosphoribosylglycinamide formyltransferase, EC 2.1.2.2
   H(+) + N(2)-formyl-N(1)-(5-phospho-D-ribosyl)glycinamide(2-) + (6S)-5,6,7,8-tetrahydrofolate ⇌ 10-formyltetrahydrofolate(2-) + N(1)-(5-phospho-D-ribosyl)glycinamide(1-)  (intracellular)
   Genes: purN [GBAA_0297] or purH [GBAA_0298] or GBAA_RS10505 [GBAA_2107]

48. 5-Phospho-D-ribosylamine:glycine ligase (ADP-forming), EC 6.3.4.13
   H(+) + N(1)-(5-phospho-D-ribosyl)glycinamide(1-) + ADP + phosphate ⇌ glycine + ATP + 5-phosphonato-D-ribosylaminium(1-)  (intracellular)
   Genes: purD [GBAA_0299]

49. 5'-Inosinate phosphoribohydrolase, EC 3.2.2.12
   hypoxanthine + D-ribose 5-phosphate ⇌ IMP(2-) + H2O  (intracellular)
   Genes: hpt [GBAA_0063] or hpt [GBAA_5074]

50. XMP:pyrophosphate phosphoribosyltransferase, EC 2.4.2.22, 2.4.2.8
   9H-xanthine + 5-phosphoribosyl diphosphate ⇌ diphosphate(3-) + 5'-xanthylate(2-)  (intracellular)
   Genes: hpt [GBAA_0063] or hpt [GBAA_5074] or GBAA_RS08060 [GBAA_1591]

51. GMP:diphosphate 5-phospho-alpha-D-ribosyltransferase, EC 2.4.2.22, 2.4.2.7, 2.4.2.8
   guanine + 5-phosphoribosyl diphosphate ⇌ diphosphate(3-) + GMP(3-)  (intracellular)
   Genes: hpt [GBAA_0063] or hpt [GBAA_5074] or GBAA_RS08060 [GBAA_1591] or GBAA_RS22540 [GBAA_4638]

52. Guanosine 5'-monophosphate phosphohydrolase, EC 3.1.3.1, 3.1.3.2, 3.1.3.25, 3.1.3.31, 3.1.3.5, 3.1.3.6, 3.6.1.11
   guanosine + phosphate ⇌ GMP(3-) + H2O  (intracellular)
   Genes: GBAA_RS15475 [GBAA_3162] or GBAA_RS21000 [GBAA_4322]

53. GTP diphosphohydrolase (diphosphate-forming), EC 3.5.4.25, 3.6.1.19, 3.6.1.55, 3.6.1.8, 3.6.1.9
   H2O + GTP ⇌ H(+) + diphosphate(3-) + GMP(3-)  (intracellular)
   Genes: GBAA_RS22920 [GBAA_4714]

54. ATP:sulfate adenylyltransferase, EC 2.7.7.4
   H(+) + ATP + sulfate ⇌ diphosphate(3-) + adenosine 5'-phosphosulfate  (intracellular)
   Genes: sat [GBAA_1441]

55. ATP:adenylylsulfate 3'-phosphotransferase, EC 2.7.1.25
   H(+) + 3'-phosphoadenosine-5'-phosphosulfate + ADP ⇌ adenosine 5'-phosphosulfate + ATP  (intracellular)
   Genes: cysC [GBAA_1442]

56. XTP pyrophosphohydrolase, EC 3.6.1.-, 3.6.1.19
   H(+) + diphosphate(3-) + 5'-xanthylate(2-) ⇌ XTP(3-) + H2O  (intracellular)
   Genes: GBAA_RS22920 [GBAA_4714]

57. 2'-Deoxyinosine-5'-triphosphate pyrophosphohydrolase, EC 3.6.1.-, 3.6.1.19
   dITP + H2O ⇌ H(+) + diphosphate(3-) + dIMP  (intracellular)
   Genes: GBAA_RS22920 [GBAA_4714]

58. GTP diphosphate-lyase (cyclizing; 3',5'-cyclic-GMP-forming), EC 4.6.1.1, 4.6.1.2
   diphosphate(3-) + 3',5'-cyclic GMP(1-) ⇌ GTP  (intracellular)
   Genes: cya [GBAA_pXO1_0142]

59. 1-(5'-Phosphoribosyl)-5-amino-4-imidazolecarboxamide:pyrophosphate phosphoribosyltransferase, EC 2.4.2.7
   5-phosphoribosyl diphosphate + 5-amino-4-imidazolecarboxyamide ⇌ diphosphate(3-) + 5-amino-1-(5-phospho-D-ribosyl)imidazole-4-carboxamide(2-)  (intracellular)
   Genes: GBAA_RS22540 [GBAA_4638]

60. 1-(5'-Phosphoribosyl)-5-amino-4-(N-succinocarboxamide)-imidazole AMP-lyase, EC 4.3.2.2
   (2S)-2-[5-amino-1-(5-O-phosphonato-beta-D-ribosyl)imidazole-4-carboxamido]succinate ⇌ 5-amino-1-(5-phospho-D-ribosyl)imidazole-4-carboxamide(2-) + fumarate(2-)  (intracellular)
   Genes: purB [GBAA_0290]

61. Xanthosine 5'-phosphate phosphohydrolase, EC 3.1.3.5
   H2O + 5'-xanthylate(2-) ⇌ xanthosine + phosphate  (intracellular)
   Genes: GBAA_RS15475 [GBAA_3162] or GBAA_RS21000 [GBAA_4322]

62. Xanthosine:orthophosphate ribosyltransferase, EC 2.4.2.-, 2.4.2.1
   9H-xanthine + alpha-D-ribose 1-phosphate(2-) ⇌ xanthosine + phosphate  (intracellular)
   Genes: deoD [GBAA_1483] or GBAA_RS20930 [GBAA_4308]

63. Xanthosine ribohydrolase, EC 3.2.2.1
   H2O + xanthosine ⇌ 9H-xanthine + beta-D-ribose  (intracellular)
   Genes: GBAA_RS11900 [GBAA_2400] or GBAA_RS14220 [GBAA_2888] or GBAA_RS17545 [GBAA_3606] or GBAA_RS26040 [GBAA_5338]

64. Adenosine ribohydrolase, EC 3.2.2.1, 3.2.2.7, 3.2.2.8
   H2O + adenosine ⇌ adenine + beta-D-ribose  (intracellular)
   Genes: GBAA_RS11900 [GBAA_2400] or GBAA_RS14220 [GBAA_2888] or GBAA_RS17545 [GBAA_3606] or GBAA_RS26040 [GBAA_5338] or deoD [GBAA_1483] or GBAA_RS20930 [GBAA_4308]

65. Inosine ribohydrolase, EC 3.2.2.1, 3.2.2.2, 3.2.2.8
   H2O + inosine ⇌ hypoxanthine + beta-D-ribose  (intracellular)
   Genes: GBAA_RS11900 [GBAA_2400] or GBAA_RS14220 [GBAA_2888] or GBAA_RS17545 [GBAA_3606] or GBAA_RS26040 [GBAA_5338]

66. Guanosine ribohydrolase, EC 3.2.2.1, 3.2.2.2, 3.2.2.8
   H2O + guanosine ⇌ guanine + beta-D-ribose  (intracellular)
   Genes: GBAA_RS11900 [GBAA_2400] or GBAA_RS14220 [GBAA_2888] or GBAA_RS17545 [GBAA_3606] or GBAA_RS26040 [GBAA_5338]

67. guanosine:phosphate alpha-D-ribosyltransferase, EC 2.4.2.1, 2.4.2.15
   guanine + alpha-D-ribose 1-phosphate(2-) ⇌ guanosine + phosphate  (intracellular)
   Genes: deoD [GBAA_1483] or GBAA_RS20930 [GBAA_4308]

68. inosine:phosphate alpha-D-ribosyltransferase, EC 2.4.2.1, 2.4.2.15, 2.4.2.44
   hypoxanthine + alpha-D-ribose 1-phosphate(2-) ⇌ inosine + phosphate  (intracellular)
   Genes: deoD [GBAA_1483] or GBAA_RS20930 [GBAA_4308]

69. Adenosine:phosphate alpha-D-ribosyltransferase, EC 2.4.2.1, 2.4.2.28
   adenosine + phosphate ⇌ adenine + alpha-D-ribose 1-phosphate(2-)  (intracellular)
   Genes: deoD [GBAA_1483] or GBAA_RS20930 [GBAA_4308] or GBAA_RS11900 [GBAA_2400] or GBAA_RS14220 [GBAA_2888] or GBAA_RS17545 [GBAA_3606] or GBAA_RS26040 [GBAA_5338]

70. D-Ribose 1,5-phosphomutase, EC 5.4.2.2, 5.4.2.7
   alpha-D-ribose 1-phosphate(2-) ⇌ D-ribose 5-phosphate  (intracellular)
   Genes: deoB [GBAA_4309] or GBAA_RS25145 [GBAA_5153]

71. ATP:D-ribose-5-phosphate diphosphotransferase, EC 2.7.6.1
   H(+) + AMP + 5-phosphoribosyl diphosphate ⇌ ATP + D-ribose 5-phosphate  (intracellular)
   Genes: GBAA_RS00295 [GBAA_0049]

72. ADP-ribose ribophosphohydrolase, EC 3.6.1.-, 3.6.1.13, 3.6.1.21, 3.6.1.53
   H2O + ADP-D-ribose ⇌ 2 H(+) + AMP + D-ribose 5-phosphate  (intracellular)
   Genes: GBAA_RS20970 [GBAA_4316]

73. ATP:GDP phosphotransferase, EC 2.7.4.6, 2.7.4.8
   H(+) + GTP + ADP ⇌ ATP + GDP(2-)  (intracellular)
   Genes: ndk [GBAA_1536] or GBAA_RS16490 [GBAA_3382] or pyk [GBAA_4843]

74. 1-(5-Phosphoribosyl)-5-amino-4-carboxyimidazole:L-aspartate ligase (ADP-forming), EC 6.3.2.6
   H(+) + (2S)-2-[5-amino-1-(5-O-phosphonato-beta-D-ribosyl)imidazole-4-carboxamido]succinate + ADP + phosphate ⇌ ATP + L-aspartate(1-) + 5-amino-1-(5-phosphonato-D-ribosyl)imidazole-4-carboxylate  (intracellular)
   Genes: purC [GBAA_0291]

75. 5-carboxyamino-1-(5-phospho-D-ribosyl)imidazole carboxymutase, EC 5.4.99.18
   5-amino-1-(5-phosphonato-D-ribosyl)imidazole-4-carboxylate ⇌ 5-carboxylatoamino-1-(5-O-phosphonato-D-ribosyl)imidazole(3-)  (intracellular)
   Genes: purE [GBAA_0288]

76. ATP:ADP phosphatransferase, EC 2.4.2.12, 2.7.4.6, 3.6.4.10
   ATP + ADP ⇌ ATP + ADP  (intracellular)
   Genes: ndk [GBAA_1536] or GBAA_RS16490 [GBAA_3382] or pyk [GBAA_4843]

77. ATP:AMP phosphotransferase, EC 2.7.4.3
   AMP + ATP ⇌ 2 ADP  (intracellular)
   Genes: GBAA_RS00725 [GBAA_0131]

78. ATP:IDP phosphotransferase, EC 2.7.4.6
   H(+) + ATP + IDP ⇌ ITP(3-) + ADP  (intracellular)
   Genes: ndk [GBAA_1536]

79. guanosine 3'-diphosphate 5'-triphosphate 5'-phosphohydrolase, EC 3.6.1.11, 3.6.1.40
   2 H(+) + guanosine 3',5'-bis(diphosphate) + phosphate ⇌ H(+) + guanosine 3'-diphosphate 5'-triphosphate + H2O  (intracellular)
   Genes: ppx [GBAA_4209]

80. ATP:GTP 3'-diphosphotransferase, EC 2.7.6.5
   H(+) + AMP + guanosine 3'-diphosphate 5'-triphosphate ⇌ ATP + GTP  (intracellular)
   Genes: yjbM [GBAA_1212] or relA [GBAA_4637]

81. 2',3'-Cyclic GMP 3'-nucleotidohydrolase, EC 3.1.4.16
   H2O + 2',3'-cyclic GMP ⇌ H(+) + 3'-GMP  (intracellular)
   Genes: cpdB [GBAA_4346]

82. 2',3'-Cyclic AMP 3'-nucleotidohydrolase, EC 3.1.4.16
   H2O + 2',3'-cyclic AMP ⇌ H(+) + 3'-AMP  (intracellular)
   Genes: cpdB [GBAA_4346]

83. ATP:dIDP phosphotransferase, EC 2.7.4.6
   dIDP + ATP ⇌ dITP + ADP  (intracellular)
   Genes: ndk [GBAA_1536]

84. ATP:adenosine 5'-phosphotransferase, EC 2.7.1.20, 2.7.1.74
   H(+) + AMP + ADP ⇌ adenosine + ATP  (intracellular)
   Genes: GBAA_RS00110 [GBAA_0014] or GBAA_RS15475 [GBAA_3162] or GBAA_RS21000 [GBAA_4322]

85. Adenosine 5'-monophosphate phosphohydrolase, EC 3.1.3.1, 3.1.3.2, 3.1.3.31, 3.1.3.5, 3.1.3.6, 3.6.1.11, 3.6.1.5, 3.6.1.9
   adenosine + phosphate ⇌ AMP + H2O  (intracellular)
   Genes: GBAA_RS15475 [GBAA_3162] or GBAA_RS21000 [GBAA_4322] or GBAA_RS00110 [GBAA_0014]